EMBL GEMs Enterococcus pallens ATCC BAA 351: Transport, Outer Membrane
Organism: Enterococcus pallens ATCC BAA 351
7 reactions and 1 gene.
The model file names no subsystems; reactions are grouped by the subsystem or pathway that their identifiers have in BiGG, VMH, KEGG or MetaCyc, so a group may be only a fragment of its pathway.

reaction | equation | compartment | EC | gene rule | PMID
4HBALDtex: 4-hydroxybenzaldehyde transport via diffusion (extracellular to periplasm) | 4-Hydroxybenzaldehyde [extracellular space] ⇌ 4-Hydroxybenzaldehyde [periplasm] | several | - | - | -
ADNtex: Adenosine transport via diffusion (extracellular to periplasm) | Adenosine [extracellular space] ⇌ Adenosine [periplasm] | several | - | - | -
BZALCtex: Benzyl alcohol transport via diffusion (extraorganism to periplasm) | Benzyl alcohol [periplasm] ⇌ Benzyl alcohol [extracellular space] | several | - | - | -
FEENTERtonex: Fe-enterobactin transport via ton system (extracellular) | Fe-enterobactin [extracellular space] + H+ [periplasm] → H+ [cytosol] + Fe-enterobactin [periplasm] | several | - | - | -
HPAtex: 4-hydroxyphenylacetate transport via diffusion (extracellular to periplasm) | 4-Hydroxyphenylacetate [extracellular space] ⇌ 4-Hydroxyphenylacetate [periplasm] | several | - | WP_010757082.1 | -
SALCHS4FEtonex: Salmochelin S4 Fe III transport via ton system extracellular | H+ [periplasm] + Salmochelin-S4-Fe-III [extracellular space] → H+ [cytosol] + Salmochelin-S4-Fe-III [periplasm] | several | - | - | -
URItex: Uridine transport via diffusion (extracellular to periplasm) | Uridine [extracellular space] ⇌ Uridine [periplasm] | several | - | - | -